Cardiolipin Biosynthesis CL(18:1(11Z)/18:2(9Z,12Z)/18:1(11Z)/22:5(4Z,7Z,10Z,13Z,16Z)) (SMP0094144, PW095165)

Organism: Rattus norvegicus
Category: Metabolic

Description
Cardiolipin (CL) is an important component of the inner mitochondrial membrane where it constitutes about 20% of the total lipid composition. It is essential for the optimal function of numerous enzymes that are involved in mitochondrial energy metabolism (Wikipedia). Cardiolipin biosynthesis occurs mainly in the mitochondria, but there also exists an alternative synthesis route for CDP-diacylglycerol that takes place in the endoplasmic reticulum. This second route may supplement this pathway. All membrane-localized enzymes are coloured dark green in the image. First, dihydroxyacetone phosphate (or glycerone phosphate) from glycolysis is used by the cytosolic enzyme glycerol-3-phosphate dehydrogenase [NAD(+)] to synthesize sn-glycerol 3-phosphate. Second, the mitochondrial outer membrane enzyme glycerol-3-phosphate acyltransferase esterifies an acyl-group to the sn-1 position of sn-glycerol 3-phosphate to form 1-acyl-sn-glycerol 3-phosphate (lysophosphatidic acid or LPA). Third, the enzyme 1-acyl-sn-glycerol-3-phosphate acyltransferase converts LPA into phosphatidic acid (PA or 1,2-diacyl-sn-glycerol 3-phosphate) by esterifying an acyl-group to the sn-2 position of the glycerol backbone. PA is then transferred to the inner mitochondrial membrane to continue cardiolipin synthesis. Fourth, magnesium-dependent phosphatidate cytidylyltransferase catalyzes the conversion of PA into CDP-diacylglycerol. Fifth, CDP-diacylglycerol--glycerol-3-phosphate 3-phosphatidyltransferase synthesizes phosphatidylglycerophosphate (PGP). Sixth, phosphatidylglycerophosphatase and protein-tyrosine phosphatase dephosphorylates PGP to form phosphatidylglycerol (PG). Last, cardiolipin synthase catalyzes the synthesis of cardiolipin by transferring a phosphatidyl group from a second CDP-diacylglycerol to PG. It requires a divalent metal cation cofactor.

Proteins
Phosphatidate cytidylyltransferase (Cds2, G3V8W2); Phosphatidylglycerophosphatase and protein-tyrosine phosphatase 1 (Ptpmt1, G3V7B6); CDP-diacylglycerol--glycerol-3-phosphate 3-phosphatidyltransferase (Pgs1, D4A5W8); Cardiolipin synthase (CMP-forming) (Crls1, Q5U2V5); Glycerol-3-phosphate dehydrogenase [NAD(+)] (Gpd1l, D3ZAP9); Glycerol-3-phosphate acyltransferase 2, mitochondrial (Gpat2, D3ZI76); 1-acylglycerol-3-phosphate O-acyltransferase 1

Metabolites
CDP-DG(18:1(11Z)/18:2(9Z,12Z)); CDP-DG(18:1(11Z)/22:5(4Z,7Z,10Z,13Z,16Z)); CL(18:1(11Z)/18:2(9Z,12Z)/18:1(11Z)/22:5(4Z,7Z,10Z,13Z,16Z)); Coenzyme A; Cytidine monophosphate; Cytidine triphosphate; Dihydroxyacetone phosphate; Glycerol 3-phosphate; Hydrogen Ion; LPA(18:1(11Z)/0:0); Linoleoyl-CoA; NAD; NADH; PA(18:1(11Z)/18:2(9Z,12Z)); PG(18:1(11Z)/18:2(9Z,12Z)); PGP(18:1(11Z)/18:2(9Z,12Z)); Phosphate; Pyrophosphate; Water; cis-Vaccenoyl-CoA

Steps
1. NADH + Dihydroxyacetone phosphate + Hydrogen Ion => NAD + Glycerol 3-phosphate; catalysed by Glycerol-3-phosphate dehydrogenase [NAD(+)], cytoplasmic (Gpd1l)
2. Glycerol 3-phosphate + cis-Vaccenoyl-CoA => Coenzyme A + LPA(18:1(11Z)/0:0); catalysed by Glycerol-3-phosphate acyltransferase 2, mitochondrial (Gpat2)
3. Linoleoyl-CoA + LPA(18:1(11Z)/0:0) => Coenzyme A + PA(18:1(11Z)/18:2(9Z,12Z)); catalysed by 1-acylglycerol-3-phosphate O-acyltransferase 1
4. Transport: PA(18:1(11Z)/18:2(9Z,12Z)) [Mitochondrial Outer Membrane] => PA(18:1(11Z)/18:2(9Z,12Z)) [Mitochondrial Inner Membrane]
5. PA(18:1(11Z)/18:2(9Z,12Z)) + Cytidine triphosphate => CDP-DG(18:1(11Z)/18:2(9Z,12Z)) + Pyrophosphate; catalysed by Phosphatidate cytidylyltransferase (Cds2); EC 2.7.7.41
6. CDP-DG(18:1(11Z)/18:2(9Z,12Z)) + Glycerol 3-phosphate => Cytidine monophosphate + PGP(18:1(11Z)/18:2(9Z,12Z)); catalysed by CDP-diacylglycerol--glycerol-3-phosphate 3-phosphatidyltransferase (Pgs1); EC 2.7.8.5
7. PGP(18:1(11Z)/18:2(9Z,12Z)) + Water => PG(18:1(11Z)/18:2(9Z,12Z)) + Phosphate; catalysed by Phosphatidylglycerophosphatase and protein-tyrosine phosphatase 1 (Ptpmt1)
8. CDP-DG(18:1(11Z)/22:5(4Z,7Z,10Z,13Z,16Z)) + PG(18:1(11Z)/18:2(9Z,12Z)) => Cytidine monophosphate + CL(18:1(11Z)/18:2(9Z,12Z)/18:1(11Z)/22:5(4Z,7Z,10Z,13Z,16Z)); catalysed by Cardiolipin synthase (CMP-forming) (Crls1)

Linked pathways
Glycolysis via Dihydroxyacetone phosphate